Phenylalanine, tyrosine and tryptophan biosynthesis in Monodelphis domestica
Subsystem of Path2Models BMID000000140292, a genome-scale metabolic model of Monodelphis domestica. It holds 8 reactions and 6 genes.
The model assigns no subsystems; reactions are grouped by the KEGG pathway of their KEGG reaction, so a group may be only a fragment of its pathway. Arrows are two-way because the pipeline did not curate directions.

- 2-oxoglutarate + L-phenylalanine ⇌ keto-phenylpyruvate + L-glutamate in the intracellular. L-Phenylalanine:2-oxoglutarate aminotransferase (EC 2.6.1.1, 2.6.1.24, 2.6.1.42, 2.6.1.5, 2.6.1.57, 2.6.1.58, 2.6.1.60, 2.6.1.7, 2.6.1.9), encoded by TAT or GOT1 or GOT2 or LOC100010068 or LOC100032718.
- 2-oxoglutarate + L-tyrosine zwitterion ⇌ 3-(4-hydroxyphenyl)pyruvate + L-glutamate in the intracellular. L-tyrosine:2-oxoglutarate aminotransferase (EC 2.6.1.1, 2.6.1.5, 2.6.1.57, 2.6.1.9), encoded by TAT or GOT1 or GOT2 or LOC100010068 or LOC100032718.
- H(+) + H2O + dioxygen + L-tyrosine zwitterion ⇌ H(+) + NH4(+) + 3-(4-hydroxyphenyl)pyruvate + hydrogen peroxide in the intracellular. L-Tyrosine:oxygen oxidoreductase (deaminating) (EC 1.4.3.2), encoded by LOC100010068 or LOC100032718 or TAT or GOT1 or GOT2.
- pyruvate + L-tyrosine zwitterion ⇌ 3-(4-hydroxyphenyl)pyruvate + L-alanine zwitterion in the intracellular. L-tyrosine:pyruvate aminotransferase (EC 2.6.1.58), encoded by LOC100010068 or TAT or GOT1 or GOT2 or LOC100032718.
- pyruvate + L-phenylalanine ⇌ keto-phenylpyruvate + L-alanine zwitterion in the intracellular. L-phenylalanine:pyruvate aminotransferase (EC 2.6.1.58), encoded by LOC100010068 or TAT or GOT1 or GOT2 or LOC100032718.
- H2O + dioxygen + L-phenylalanine ⇌ NH4(+) + keto-phenylpyruvate + hydrogen peroxide in the intracellular. L-Phenylalanine:oxygen oxidoreductase (deaminating) (EC 1.4.3.2), encoded by LOC100010068 or LOC100032718 or TAT or GOT1 or GOT2.
- H2O + NAD(+) + L-phenylalanine ⇌ H(+) + NADH(2-) + NH4(+) + keto-phenylpyruvate in the intracellular. L-phenylalanine:NAD+ oxidoreductase (deaminating) (EC 1.4.1.20, 1.4.1.9), encoded by LOC100010068 or TAT or GOT1 or GOT2 or LOC100032718.
- 5,6,7,8-tetrahydrobiopterin + dioxygen + L-phenylalanine ⇌ H2O + D-erythro-7,8-dihydrobiopterin + L-tyrosine zwitterion in the intracellular. L-Phenylalanine,tetrahydrobiopterin:oxygen oxidoreductase (4-hydroxylating) (EC 1.14.16.1), encoded by PAH.

Genes: TAT, GOT1, GOT2, LOC100010068, LOC100032718, PAH